One subsystem of SRR9205705.asm1 (Gibbons-Lab/2021_microbiome_course_data), a genome-scale metabolic model of an organism or community that the file does not name: 5 reactions and 3 genes.
The model file names no subsystems; reactions are grouped by the subsystem or pathway that their identifiers have in BiGG, VMH, KEGG or MetaCyc, so a group may be only a fragment of its pathway.

1. Galactose-6-phosphate isomerase
   D-Galactose 6-phosphate ⇌ D-Tagatose 6-phosphate  (cytosol)

2. CT6PT
   CTP + D-Tagatose 6-phosphate → CDP + H+ + D-Tagatose 1,6-biphosphate  (cytosol)
   Genes: k141_2_38

3. UT6PT
   D-Tagatose 6-phosphate + UTP → H+ + D-Tagatose 1,6-biphosphate + UDP  (cytosol)
   Genes: k141_2_38

4. Aldose 1-epimerase (galactose), EC 5.1.3.3
   Beta D-Galactose → D-Galactose  (cytosol)
   Genes: k141_48_22

5. Raffinose galactohydrolase, EC 3.2.1.22
   H2O + Raffinose → D-Galactose + Sucrose  (cytosol)
   Genes: k141_42_6

Genes: k141_2_38, k141_48_22, k141_42_6

Subsystem: Galactose metabolism